# Fructose and mannose metabolism - Streptomyces sp. PBH53
KEGG pathway stpb00051
Organism: Streptomyces sp. PBH53 (Prokaryotes > Bacteria > Actinomycetota > Streptomyces)
Genes are placed on KEGG's reference pathway by orthology. The organism may not use every step.
Class: Metabolism > Carbohydrate metabolism

[GDP-Man biosynthesis, Fru-6P => GDP-Man (module M01000, complete in this genome)]
1. D-Fructose 6-phosphate <=> D-Mannose 6-phosphate. D-Mannose 6-phosphate <=> D-Fructose 6-phosphate (R00772, EC 5.3.1.8). Catalysed by mannose-6-phosphate isomerase: QR97_00550, QR97_35905.
2. D-Mannose 6-phosphate <=> D-Mannose 1-phosphate (R01818, EC 5.4.2.8). Catalysed by phosphomannomutase: manB (QR97_00540), QR97_05520; mannose-1-phosphate guanylyltransferase / phosphomannomutase: QR97_30875.
3. D-Mannose 1-phosphate => GDP-mannose. GTP + D-Mannose 1-phosphate <=> Diphosphate + GDP-mannose (R00885, EC 2.7.7.13). Catalysed by mannose-1-phosphate guanylyltransferase: QR97_00490; mannose-1-phosphate guanylyltransferase / phosphomannomutase: QR97_30875.

[Further reactions]
  D-Fructose => D-Fructose 6-phosphate. ATP + D-Fructose <=> ADP + D-Fructose 6-phosphate (R00760, EC 2.7.1.4). Catalysed by fructokinase: QR97_26985.
  D-Fructose 6-phosphate => D-Fructose 1,6-bisphosphate. ATP + D-Fructose 6-phosphate <=> ADP + D-Fructose 1,6-bisphosphate (R00756, EC 2.7.1.11). Catalysed by ATP-dependent phosphofructokinase / diphosphate-dependent phosphofructokinase: QR97_08555, QR97_20240, QR97_29085.
  D-Fructose 1,6-bisphosphate => D-Fructose 6-phosphate. D-Fructose 1,6-bisphosphate + H2O <=> D-Fructose 6-phosphate + Orthophosphate (R00762, EC 3.1.3.11). Catalysed by fructose-1,6-bisphosphatase II: QR97_04855.
  D-Fructose 6-phosphate <=> D-Fructose 1,6-bisphosphate. Diphosphate + D-Fructose 6-phosphate <=> Orthophosphate + D-Fructose 1,6-bisphosphate (R00764, EC 2.7.1.90). Catalysed by ATP-dependent phosphofructokinase / diphosphate-dependent phosphofructokinase: QR97_08555, QR97_20240, QR97_29085.
  D-Fructose 1,6-bisphosphate <=> D-Glyceraldehyde 3-phosphate. D-Fructose 1,6-bisphosphate <=> Glycerone phosphate + D-Glyceraldehyde 3-phosphate (R01068, EC 4.1.2.13). Catalysed by fructose-bisphosphate aldolase, class II: QR97_11700, QR97_32470.
  D-Glyceraldehyde 3-phosphate <=> Glycerone phosphate (R01015, EC 5.3.1.1). Catalysed by triosephosphate isomerase (TIM): QR97_26930.
  D-Fructose 1-phosphate <=> Glycerone phosphate + D-Glyceraldehyde (R02568, EC 4.1.2.13). Catalysed by fructose-bisphosphate aldolase, class II: QR97_11700, QR97_32470.
  D-Fructose 1-phosphate => D-Fructose 1,6-bisphosphate. ATP + D-Fructose 1-phosphate <=> ADP + D-Fructose 1,6-bisphosphate (R13203, EC 2.7.1.56). Catalysed by 1-phosphofructokinase: QR97_21240.
  D-Fructose => D-Fructose 1-phosphate. Protein N(pi)-phospho-L-histidine + D-Fructose <=> Protein histidine + D-Fructose 1-phosphate (R03232, EC 2.7.1.202). Catalysed by fructose PTS system EIIBC or EIIC component: QR97_24445.
  D-Mannose => D-Mannose 6-phosphate. Protein N(pi)-phospho-L-histidine + D-Mannose <=> Protein histidine + D-Mannose 6-phosphate (R02630, EC 2.7.1.191). Catalysed by mannose PTS system EIIBCA component: QR97_00560.
  1,4-beta-D-Mannan => D-Mannose. 1,4-beta-D-Mannan + (n-1) H2O <=> n D-Mannose (R01332, EC 3.2.1.78). Catalysed by mannan endo-1,4-beta-mannosidase: QR97_21190.
  L-Rhamnose <=> L-Rhamnulose (R02437, EC 5.3.1.14). Catalysed by L-rhamnose isomerase / sugar isomerase: QR97_35280.
  L-Rhamnulose => L-Rhamnulose 1-phosphate. ATP + L-Rhamnulose <=> ADP + L-Rhamnulose 1-phosphate (R03014, EC 2.7.1.5). Catalysed by rhamnulokinase: QR97_35270.
  alpha-D-Glucose <=> D-Fructose (R00878, EC 5.3.1.5). Catalysed by xylose isomerase: QR97_20600.
  D-Sorbitol => alpha-D-Glucose. D-Sorbitol + Oxygen <=> alpha-D-Glucose + Hydrogen peroxide (R11620, EC 1.1.3.41). Catalysed by alditol oxidase: QR97_23160.
  L-Fuculose 1-phosphate => (S)-Lactaldehyde + Glycerone phosphate. L-Fuculose 1-phosphate <=> Glycerone phosphate + (S)-Lactaldehyde (R02262, EC 4.1.2.17). Catalysed by L-fuculose-phosphate aldolase: QR97_27730.
  D-Allose 6-phosphate <=> D-Allulose 6-phosphate (R09030, EC 5.3.1.6). Catalysed by ribose 5-phosphate isomerase B: QR97_24705, QR97_28515.
  L-Fucose => L-Fucono-1,5-lactone. L-Fucose + NAD+ <=> L-Fucono-1,5-lactone + NADH + H+ (R08926, EC 1.1.1.122). Catalysed by D-threo-aldose 1-dehydrogenase: QR97_00785, QR97_37910.
  D-Mannitol 1-phosphate <=> Mannitol. D-Mannitol 1-phosphate + H2O <=> Mannitol + Orthophosphate (R02167, EC 3.1.3.22). Catalysed by mannitol-1-/sugar-/sorbitol-6-phosphatase: QR97_05385, QR97_29730.

[Modules complete in this genome]
  GDP-Man biosynthesis, Fru-6P => GDP-Man (M01000)
